Folate biosynthesis in Polynucleobacter necessarius STIR1
Subsystem of KBase model GCF_000019745.1, a genome-scale metabolic model of Polynucleobacter necessarius STIR1. It holds 11 reactions and 3 genes.
The model file names no subsystems; reactions are grouped by the subsystem or pathway that their identifiers have in BiGG, VMH, KEGG or MetaCyc, so a group may be only a fragment of its pathway.

1. chorismate:L-glutamine aminotransferase, EC 2.6.1.85
   L-Glutamine + Chorismate ⇌ L-Glutamate + ADC  (cytosol)
   Genes: PNEC_RS00835 or PNEC_RS00835

2. 7,8-dihydropteroate:L-glutamate ligase (ADP-forming), EC 6.3.2.12, 6.3.2.17
   ATP + L-Glutamate + Dihydropteroate → ADP + Phosphate + H+ + Dihydrofolate  (cytosol)
   Genes: PNEC_RS04970

3. Tetrahydrofolate:L-glutamate gamma-ligase (ADP-forming), EC 6.3.2.17
   ATP + L-Glutamate + Tetrahydrofolate → ADP + Phosphate + H+ + THF-L-glutamate  (cytosol)
   Genes: PNEC_RS04970

4. 4-amino-4-deoxychorismate pyruvate-lyase, EC 4.1.3.38
   ADC → Pyruvate + H+ + ABEE  (cytosol)

5. 2-amino-4-hydroxy-6-hydroxymethyl-7,8-dihydropteridine:4-aminobenzoate 2-amino-4-hydroxydihydropteridine-6-methenyltransferase, EC 2.5.1.15
   ABEE + 6-hydroxymethyl dihydropterin → H2O + Dihydropteroate  (cytosol)

6. GTP 8,9-hydrolase, EC 3.5.4.16
   H2O + GTP → Formamidopyrimidine nucleoside triphosphate  (cytosol)
   Genes: PNEC_RS06620

7. formamidopyrimidine nucleoside triphosphate amidohydrolase, EC 3.5.4.16
   H2O + Formamidopyrimidine nucleoside triphosphate ⇌ Formate + H+ + 2,5-Diaminopyrimidine nucleoside triphosphate  (cytosol)
   Genes: PNEC_RS06620

8. 2,5-Diaminopyrimidine nucleoside triphosphate mutase, EC 3.5.4.16
   2,5-Diaminopyrimidine nucleoside triphosphate ⇌ 2,5-Diamino-6-(5'-triphosphoryl-3',4'-trihydroxy-2'-oxopentyl)- amino-4-oxopyrimidine  (cytosol)
   Genes: PNEC_RS06620

9. 2-Amino-4-hydroxy-6-(erythro-1,2,3-trihydroxypropyl) dihydropteridine triphosphate hydrolase, EC 3.5.4.16
   2,5-Diamino-6-(5'-triphosphoryl-3',4'-trihydroxy-2'-oxopentyl)- amino-4-oxopyrimidine → H2O + 7,8-Dihydroneopterin 3'-triphosphate  (cytosol)
   Genes: PNEC_RS06620

10. 2-Amino-4-hydroxy-6-(erythro-1,2,3-trihydroxypropyl) dihydropteridine triphosphate phosphohydrolase (alkaline optimum), EC 3.1.3.1
   3 H2O + 7,8-Dihydroneopterin 3'-triphosphate → 3 Phosphate + 3 H+ + Dihydroneopterin  (cytosol)

11. 2-amino-4-hydroxy-6-(D-erythro-1,2,3-trihydroxypropyl)-7,8-dihydropteridine glycolaldehyde-lyase, EC 4.1.2.25
   Dihydroneopterin → Glycolaldehyde + 6-hydroxymethyl dihydropterin  (cytosol)

Genes: PNEC_RS06620, PNEC_RS00835, PNEC_RS04970